AGORA2 Acinetobacter baumannii AB 1766 8: Valine, leucine, and isoleucine metabolism
Organism: Acinetobacter baumannii AB 1766 8
36 reactions and 46 genes.

- (S)-3-Hydroxyisobutyryl-CoA + Water -> 3-hydroxy-2-methylpropanoate + Coenzyme A + proton in the cytosol. 3-hydroxyisobutyryl-CoA hydrolase (EC 3.1.2.4), encoded by B747_RS0103385 or B747_RS0115020.
- 3-hydroxy-2-methylpropanoate + Nicotinamide adenine dinucleotide -> 2-methyl-3-oxopropanoate + proton + Nicotinamide adenine dinucleotide - reduced in the cytosol. 3 hydroxyisobutyrate dehydrogenase (EC 1.1.1.31), encoded by B747_RS0115040 or (B747_RS0116690 or B747_RS0111930 or B747_RS0117290 or B747_RS0112720 or B747_RS0112475).
- 2-methyl-3-oxopropanoate + Coenzyme A + Nicotinamide adenine dinucleotide -> Carbon dioxide + Nicotinamide adenine dinucleotide - reduced + Propanoyl-CoA in the cytosol. methylmalonate-semialdehyde dehydrogenase (EC 1.2.1.27), encoded by B747_RS0114020 or B747_RS0115045 or B747_RS0113195.
- 2 isobutyryl-CoA(4-) + O2 -> 2 2-Methylprop-2-enoyl-CoA + 2 Water in the cytosol. acyl-CoA dehydrogenase (Isobutiryl-CoA) (EC 1.3.8.1), encoded by B747_RS0111915 or B747_RS0111975 or B747_RS0115030 or B747_RS0112715 or B747_RS0102560.
- Flavin adenine dinucleotide oxidized + isobutyryl-CoA(4-) <-> 2-Methylprop-2-enoyl-CoA + Flavin adenine dinucleotide reduced in the cytosol. 2-Methylpropanoyl-coa[c]:(acceptor) 2,3-oxidoreductase (EC 1.3.8.1, 1.3.8.7, 1.3.99.12), encoded by B747_RS0108190.
- (R)-2,3-Dihydroxy-3-methylbutanoate -> 3-methyl-2-oxobutanoate + Water in the cytosol. dihydroxy-acid dehydratase (2,3-dihydroxy-3-methylbutanoate) (EC 4.2.1.9), encoded by 1221251.3.14.peg.
- 3-Carboxy-3-hydroxy-4-methylpentanoate + Coenzyme A + proton <-> 3-methyl-2-oxobutanoate + Acetyl-CoA + Water in the cytosol. 3-methyl-2-oxobutanoate synthase (EC 2.3.3.13, 4.1.3.12), encoded by 1221251.3.1722.peg.
- 2-Oxoglutarate + L-valine <-> 3-methyl-2-oxobutanoate + L-glutamate in the cytosol. Valine Transaminase (EC 2.6.1.42, 2.6.1.6), encoded by 1221251.3.2325_18.peg.
- 2-Oxoglutarate + L-isoleucine <-> 3-methyl-2-oxopentanoate + L-glutamate in the cytosol. Isoleucine Transaminase (EC 2.6.1.42), encoded by 1221251.3.2325_18.peg.
- 3-methyl-2-oxopentanoate + Coenzyme A + Nicotinamide adenine dinucleotide -> 2-methylbutanoyl-CoA(4-) + Carbon dioxide + Nicotinamide adenine dinucleotide - reduced in the cytosol. 2-oxoisovalerate dehydrogenase (acylating; 3-methyl-2-oxopentanoate) (EC 1.2.1.25), no gene assigned.
- 2-methylbutanoyl-CoA(4-) + Flavin adenine dinucleotide oxidized <-> 2-methylcrotonoyl-CoA(4-) + Flavin adenine dinucleotide reduced in the cytosol. (S)-2-methylbutanoyl-coa[c]:acceptor 2,3-oxidoreductase (EC 1.3.8.1, 1.3.8.7, 1.3.99.12), encoded by B747_RS0108190.
- 2 2-methylbutanoyl-CoA(4-) + O2 -> 2 2-methylcrotonoyl-CoA(4-) + 2 Water in the cytosol. (S)-2-methylbutanoyl-CoA:oxygen 2,3-oxidoreductase (EC 1.3.8.1), encoded by (B747_RS0108590 or B747_RS0119480 or B747_RS0113400 or B747_RS0114590 or B747_RS0112990 or B747_RS0114990) or (B747_RS0111975 or B747_RS0115030 or B747_RS0111915 or B747_RS0102560 or B747_RS0112715).
- 2-Oxoglutarate + L-leucine <-> 4-methyl-2-oxopentanoate + L-glutamate in the cytosol. Leucine Transaminase (EC 2.6.1.42, 2.6.1.6, 2.6.1.67), encoded by 1221251.3.2325_18.peg.
- 4-methyl-2-oxopentanoate + Coenzyme A + Nicotinamide adenine dinucleotide <-> Carbon dioxide + Isovaleryl-CoA + Nicotinamide adenine dinucleotide - reduced in the cytosol. 2-oxoisovalerate dehydrogenase (acylating; 4-methyl-2-oxopentaoate) (EC 1.2.1.25), no gene assigned.
- Flavin adenine dinucleotide oxidized + Isovaleryl-CoA <-> 3-methylbut-2-enoyl-CoA(4-) + Flavin adenine dinucleotide reduced in the cytosol. 3-Methylbutanoyl-CoA:(acceptor) 2,3-oxidoreductase (EC 1.3.8.4), encoded by B747_RS0111840.
- 3-methylbut-2-enoyl-CoA(4-) + ATP + Bicarbonate <-> trans-3-methylglutaconyl-CoA(5-) + ADP + proton + hydrogenphosphate in the cytosol. Methylcrotonyl-CoA carboxylase (EC 6.4.1.4), encoded by B747_RS0111855 or (B747_RS0111845 and unknown gene).
- Hydroxymethylglutaryl-CoA <-> trans-3-methylglutaconyl-CoA(5-) + Water in the cytosol. (S)-3-Hydroxy-3-methylglutaryl-CoA hydro-lyase (EC 4.2.1.18), encoded by B747_RS0111850.
- D-erythro-3-Methylmalate + Nicotinamide adenine dinucleotide -> 2-Oxobutanoate + Carbon dioxide + Nicotinamide adenine dinucleotide - reduced in the cytosol. (2R,3S)-3-methylmalate:NAD+ oxidoreductase, encoded by 1221251.3.3301.peg.
- 2-Oxobutanoate + Hydroxy ethyl Thiamin diphosphate <-> (S)-2-Aceto-2-hydroxybutanoate + Thiamine diphosphate in the cytosol. (S)-2-Aceto-2-hydroxybutanoate pyruvate-lyase (carboxylating) (EC 2.2.1.6), encoded by 1221251.3.3694_7.peg or 1221251.3.3695_6.peg.
- (S)-2-Aceto-2-hydroxybutanoate <-> (R)-3-Hydroxy-3-methyl-2-oxopentanoate in the cytosol. (S)-2-Aceto-2-hydroxybutanoate isomerase (EC 1.1.1.86, 5.4.99.3), encoded by B747_RS0119325.
- (R)-2,3-Dihydroxy-3-methylpentanoate + Nicotinamide adenine dinucleotide phosphate <-> (R)-3-Hydroxy-3-methyl-2-oxopentanoate + proton + Nicotinamide adenine dinucleotide phosphate - reduced in the cytosol. (R)-2,3-Dihydroxy-3-methylpentanoate:NADP+ oxidoreductase (EC 1.1.1.86), encoded by B747_RS0119325.
- (S)-2-Aceto-2-hydroxybutanoate + proton + Nicotinamide adenine dinucleotide phosphate - reduced <-> (R)-2,3-Dihydroxy-3-methylpentanoate + Nicotinamide adenine dinucleotide phosphate in the cytosol. ketol-acid reductoisomerase (2-Acetolactate) (EC 1.1.1.86), encoded by 1221251.3.3693.peg.
- (R)-2,3-Dihydroxy-3-methylpentanoate -> 3-methyl-2-oxopentanoate + Water in the cytosol. Dihydroxy-acid dehydratase (2,3-dihydroxy-3-methylpentanoate) (EC 4.2.1.9), encoded by 1221251.3.14.peg.
- proton + Pyruvate + Thiamine diphosphate -> Carbon dioxide + Hydroxy ethyl Thiamin diphosphate in the cytosol. pyruvatethiamin diphosphate acetaldehydetransferase (EC 2.2.1.6), encoded by B747_RS0114370 or (B747_RS0119330 and B747_RS0119335) or B747_RS0107825.
- (S)-2-Acetolactate + Thiamine diphosphate <-> Hydroxy ethyl Thiamin diphosphate + Pyruvate in the cytosol. 2-Acetolactate pyruvate-lyase (carboxylating) (EC 2.2.1.6), encoded by 1221251.3.3694_7.peg or 1221251.3.3695_6.peg.
- S-Acetyldihydrolipoamide + Thiamine diphosphate -> Hydroxy ethyl Thiamin diphosphate + lipoamide in the cytosol. Lipoamide synthase (EC 1.2.4.1), encoded by B747_RS0107825.
- 3-Carboxy-2-hydroxy-4-methylpentanoate + Nicotinamide adenine dinucleotide <-> 3-Carboxy-4-methyl-2-oxopentanoate + proton + Nicotinamide adenine dinucleotide - reduced in the cytosol. 3-isopropylmalate dehydrogenase (EC 1.1.1.85), encoded by 1221251.3.3301.peg.
- 3-Carboxy-4-methyl-2-oxopentanoate + proton -> 4-methyl-2-oxopentanoate + Carbon dioxide in the cytosol. 2-Oxo-4-methyl-3-carboxypentanoate decarboxylation (EC 1.1.1.85), no gene assigned.
- 3-Carboxy-2-hydroxy-4-methylpentanoate <-> 2-Isopropylmaleate + Water in the cytosol. 3-isopropylmalate dehydratase (EC 4.2.1.33), encoded by 1221251.3.3298_15.peg or 1221251.3.3299_16.peg.
- 2-Isopropylmaleate + Water <-> 3-Carboxy-3-hydroxy-4-methylpentanoate in the cytosol. 2-isopropylmalate hydratase (EC 4.2.1.33), encoded by 1221251.3.3298_15.peg or 1221251.3.3299_16.peg.
- (R)-2,3-Dihydroxy-3-methylbutanoate + Nicotinamide adenine dinucleotide phosphate <-> (S)-2-Acetolactate + proton + Nicotinamide adenine dinucleotide phosphate - reduced in the cytosol. ketol-acid reductoisomerase (2,3-dihydroxy-3-methylbutanoate) (EC 1.1.1.86), encoded by 1221251.3.3693.peg.
- (S)-2-Acetolactate <-> 2-Oxo-3-hydroxyisovalerate in the cytosol. (S)-2-Acetolactate isomerase (EC 5.4.99.3, 1.1.1.86), encoded by 1221251.3.3693.peg.
- (R)-2,3-Dihydroxy-3-methylbutanoate + Nicotinamide adenine dinucleotide phosphate <-> 2-Oxo-3-hydroxyisovalerate + proton + Nicotinamide adenine dinucleotide phosphate - reduced in the cytosol. ketol-acid reductoisomerase (2,3-dihydroxy-3-methylbutanoate) (EC 1.1.1.86), encoded by 1221251.3.3693.peg.
- 2-methylacetoacetyl-CoA(4-) + Coenzyme A -> Acetyl-CoA + Propanoyl-CoA in the cytosol. 2-Methylacetyl-CoA thiolase (EC 2.3.1.16), encoded by B747_RS0112525 or B747_RS0114125 or B747_RS0116685 or B747_RS0101530 or B747_RS0112480.
- Coenzyme A + 3-oxopropanoate + Nicotinamide adenine dinucleotide -> Acetyl-CoA + Carbon dioxide + Nicotinamide adenine dinucleotide - reduced in the cytosol. methylmalonate-semialdehyde dehydrogenase (malonic semialdehyde) (EC 1.2.1.27), encoded by B747_RS0113195 or B747_RS0114020 or B747_RS0115045.
- Acetoacetate + Succinyl-CoA -> Acetoacetyl-CoA + Succinate in the cytosol. 3-oxoacid CoA-transferase (Succinyl-CoA: acetoacetate) (EC 2.8.3.5), no gene assigned.